Cardiolipin Biosynthesis CL(i-14:0/a-17:0/i-12:0/i-16:0) (SMP0061546, PW062498)

Organism: Homo sapiens
Category: Disease

Description
Cardiolipin (CL) is an important component of the inner mitochondrial membrane where it constitutes about 20% of the total lipid composition. It is essential for the optimal function of numerous enzymes that are involved in mitochondrial energy metabolism. (Wikipedia) Cardiolipin biosynthesis occurs mainly in the mitochondria, but there also exists an alternative synthesis route for CDP-diacylglycerol that takes place in the endoplasmic reticulum. This second route may supplement this pathway. All membrane-localized enzymes are coloured dark green in the image. First, dihydroxyacetone phosphate (or glycerone phosphate) from glycolysis is used by the cytosolic enzyme glycerol-3-phosphate dehydrogenase [NAD(+)] to synthesize sn-glycerol 3-phosphate. Second, the mitochondrial outer membrane enzyme glycerol-3-phosphate acyltransferase esterifies an acyl-group to the sn-1 position of sn-glycerol 3-phosphate to form 1-acyl-sn-glycerol 3-phosphate (lysophosphatidic acid or LPA). Third, the enzyme 1-acyl-sn-glycerol-3-phosphate acyltransferase converts LPA into phosphatidic acid (PA or 1,2-diacyl-sn-glycerol 3-phosphate) by esterifying an acyl-group to the sn-2 position of the glycerol backbone. PA is then transferred to the inner mitochondrial membrane to continue cardiolipin synthesis. Fourth, magnesium-dependent phosphatidate cytidylyltransferase catalyzes the conversion of PA into CDP-diacylglycerol. Fifth, CDP-diacylglycerol--glycerol-3-phosphate 3-phosphatidyltransferase synthesizes phosphatidylglycerophosphate (PGP). Sixth, phosphatidylglycerophosphatase and protein-tyrosine phosphatase dephosphorylates PGP to form phosphatidylglycerol (PG). Last, cardiolipin synthase catalyzes the synthesis of cardiolipin by transferring a phosphatidyl group from a second CDP-diacylglycerol to PG. It requires a divalent metal cation cofactor. Newly synthesized cardiolipins undergo remodeling, a process carried out by the enzyme tafazzin. A mutated tafazzin gene disrupts this post-synthetic remodeling and causes Barth syndrome (BTHS), an X-linked human disease (PMID: 16973164). BTHS patients seem to lack acyl specificity and consequently, many potential cardiolipin species can exist (PMID: 16226238).

Reactions and transport
1. NADH + Dihydroxyacetone phosphate + Hydrogen Ion => NAD + Glycerol 3-phosphate; enzyme: Glycerol-3-phosphate dehydrogenase [NAD(+)], cytoplasmic (GPD1)
2. Isotetradecanoyl-CoA + Glycerol 3-phosphate => Coenzyme A + LPA(i-14:0/0:0); enzyme: Glycerol-3-phosphate acyltransferase 1, mitochondrial (GPAM)
3. LPA(i-14:0/0:0) + Anteisoheptadecanoyl-CoA => Coenzyme A + PA(i-14:0/a-17:0); enzyme: 1-acyl-sn-glycerol-3-phosphate acyltransferase epsilon (AGPAT5)
4. PA(i-14:0/a-17:0) + Cytidine triphosphate => CDP-DG(i-14:0/a-17:0) + Pyrophosphate; enzyme: Phosphatidate cytidylyltransferase 2 (CDS2); EC 2.7.7.41
5. CDP-DG(i-14:0/a-17:0) + Glycerol 3-phosphate => Cytidine monophosphate + PGP(i-14:0/a-17:0); enzyme: CDP-diacylglycerol--glycerol-3-phosphate 3-phosphatidyltransferase, mitochondrial (PGS1); EC 2.7.8.5
6. Water + PGP(i-14:0/a-17:0) => PG(i-14:0/a-17:0) + Phosphate; enzyme: Phosphatidylglycerophosphatase and protein-tyrosine phosphatase 1 (PTPMT1)
7. PG(i-14:0/a-17:0) + CDP-DG(i-12:0/i-16:0) => Cytidine monophosphate + CL(i-14:0/a-17:0/i-12:0/i-16:0); enzyme: Cardiolipin synthase (CRLS1)

Linked pathways
Glycolysis via Dihydroxyacetone phosphate

Proteins
Phosphatidate cytidylyltransferase 2 (CDS2, O95674); Cardiolipin synthase (CRLS1, Q9UJA2); CDP-diacylglycerol--glycerol-3-phosphate 3-phosphatidyltransferase, mitochondrial (PGS1, Q32NB8); Glycerol-3-phosphate acyltransferase 1, mitochondrial (GPAM, Q9HCL2); Glycerol-3-phosphate dehydrogenase [NAD(+)], cytoplasmic (GPD1, P21695); Phosphatidylglycerophosphatase and protein-tyrosine phosphatase 1 (PTPMT1, Q8WUK0); 1-acyl-sn-glycerol-3-phosphate acyltransferase epsilon (AGPAT5, Q9NUQ2)

Metabolites
Anteisoheptadecanoyl-CoA; CDP-DG(i-12:0/i-16:0); CDP-DG(i-14:0/a-17:0); CL(i-14:0/a-17:0/i-12:0/i-16:0); Coenzyme A; Cytidine monophosphate; Cytidine triphosphate; Dihydroxyacetone phosphate; Glycerol 3-phosphate; Hydrogen Ion; Isotetradecanoyl-CoA; LPA(i-14:0/0:0); NAD; NADH; PA(i-14:0/a-17:0); PG(i-14:0/a-17:0); PGP(i-14:0/a-17:0); Phosphate; Pyrophosphate; Water

References
PMID 16678169, PMID 21173190, PMID 22409430, PMID 18238778, PMID 16460752, PMID 24549054, PMID 7772607, PMID 14702039, PMID 17974005